ppGpp biosynthesis in Flavonifractor plautii
Subsystem of YL31 (AGStecher/OMM12-Resource), a genome-scale metabolic model of Flavonifractor plautii. It holds 16 reactions and 2 genes.

1. ATP:2'-deoxy-5-hydroxymethylcytidine-5'-diphosphate phosphotransferase (rxn00107_c0), EC 2.7.4.6
   ATP + 2'-Deoxy-5-hydroxymethylcytidine-5'-diphosphate ⇌ ADP + 2'-Deoxy-5-hydroxymethylcytidine-5'-triphosphate  (cytosol)
   Genes: QQR07283_1

2. ATP:UDP phosphotransferase (rxn00117_c0), EC 2.7.4.6
   ATP + UDP ⇌ ADP + UTP  (cytosol)
   Genes: QQR07283_1

3. ATP:GDP phosphotransferase (rxn00237_c0), EC 2.7.4.6
   ATP + GDP ⇌ ADP + GTP  (cytosol)
   Genes: QQR07283_1

4. ATP:nucleoside-diphosphate phosphotransferase (rxn00238_c0), EC 2.7.4.6
   ATP + NDP ⇌ ADP + NTP  (cytosol)
   Genes: QQR07283_1

5. ATP:GTP 3'-diphosphotransferase (rxn00303_c0), EC 2.7.6.5
   ATP + GTP → 2 H+ + AMP + Guanosine 5'-triphosphate,3'-diphosphate  (cytosol)
   Genes: QQR07382_1

6. Guanosine 3'-diphosphate 5'-triphosphate 5'-phosphohydrolase (rxn02449_c0), EC 3.6.1.40
   H2O + Guanosine 5'-triphosphate,3'-diphosphate → Phosphate + H+ + Guanosine 3',5'-bis(diphosphate)  (cytosol)

7. guanosine-3',5'-bis(diphosphate) 3'-diphosphohydrolase (rxn00242_c0), EC 3.1.7.2
   H2O + Guanosine 3',5'-bis(diphosphate) → PPi + GDP  (cytosol)
   Genes: QQR07382_1

8. ATP:CDP phosphotransferase (rxn00409_c0), EC 2.7.4.6
   ATP + CDP ⇌ ADP + CTP  (cytosol)
   Genes: QQR07283_1

9. ATP:IDP phosphotransferase (rxn00515_c0), EC 2.7.4.6
   ATP + IDP ⇌ ADP + ITP  (cytosol)
   Genes: QQR07283_1

10. ATP:dADP phosphotransferase (rxn00839_c0), EC 2.7.4.6
   ATP + dADP ⇌ ADP + dATP  (cytosol)
   Genes: QQR07283_1

11. ATP:dGDP phosphotransferase (rxn01353_c0), EC 2.7.4.6
   ATP + dGDP ⇌ ADP + dGTP  (cytosol)
   Genes: QQR07283_1

12. ATP:dTDP phosphotransferase (rxn01512_c0), EC 2.7.4.6
   ATP + dTDP ⇌ ADP + TTP  (cytosol)
   Genes: QQR07283_1

13. ATP:dCDP phosphotransferase (rxn01673_c0), EC 2.7.4.6
   ATP + dCDP ⇌ ADP + dCTP  (cytosol)
   Genes: QQR07283_1

14. ATP:dUDP phosphotransferase (rxn01678_c0), EC 2.7.4.6
   ATP + dUDP ⇌ ADP + dUTP  (cytosol)
   Genes: QQR07283_1

15. ATP:dIDP phosphotransferase (rxn02517_c0), EC 2.7.4.6
   ATP + dIDP ⇌ ADP + dITP  (cytosol)
   Genes: QQR07283_1

16. GDP diphosphokinase (rxn08598_c0), EC 2.7.6.5
   ATP + GDP → 2 H+ + AMP + Guanosine 3',5'-bis(diphosphate)  (cytosol)
   Genes: QQR07382_1